Benzoxazinoid biosynthesis in Streptococcus salivarius (strain 57.I)
Subsystem of Path2Models BMID000000142758, a genome-scale metabolic model of Streptococcus salivarius (strain 57.I). It holds 1 reaction and 1 gene.
The model assigns no subsystems; reactions are grouped by the KEGG pathway of their KEGG reaction, so a group may be only a fragment of its pathway. Arrows are two-way because the pipeline did not curate directions.

1. (1S,2R)-1-C-(indol-3-yl)glycerol 3-phosphate D-glyceraldehyde-3-phosphate-lyase, EC 4.1.2.8, 4.2.1.20
   indole + D-glyceraldehyde 3-phosphate <-> (1S,2R)-1-C-(indol-3-yl)glycerol 3-phosphate(2-)  (intracellular)
   Genes: Ssal_00465